AGORA2 Escherichia coli 99 0816: Fatty acid biosynthesis
Organism: Escherichia coli 99 0816
3 reactions and 2 genes.

reaction | equation | compartment | EC | gene rule | PMID
HOPC4OR: 3-Hydroxy-OPC4-CoA :NAD+ Oxidoreductase | 3-Hydroxy-OPC4-CoA + Nicotinamide adenine dinucleotide <=> 3-Oxo-OPC4-CoA + proton + Nicotinamide adenine dinucleotide - reduced | cytosol | - | BC70_RS02920 or BC70_RS10180 | -
HOPC6OR: 3-Hydroxy-OPC6-CoA:NAD+ Oxidoreductase | 3-Hydroxy-OPC6-CoA + Nicotinamide adenine dinucleotide <=> 3-Oxo-OPC6-CoA + proton + Nicotinamide adenine dinucleotide - reduced | cytosol | - | BC70_RS02920 or BC70_RS10180 | -
HOPC8OR: 3-Hydroxy-OPC8-CoA:NAD+ Oxidoreductase | 3-Hydroxy-OPC8-CoA + Nicotinamide adenine dinucleotide <=> 3-Oxo-OPC8-CoA + proton + Nicotinamide adenine dinucleotide - reduced | cytosol | - | BC70_RS02920 or BC70_RS10180 | -

Genes: BC70_RS02920, BC70_RS10180